Oxidative phosphorylation in an organism or community that the file does not name
Subsystem of S. cerevisiae genome-scale model (desmondlun/MOST), a genome-scale metabolic model of an organism or community that the file does not name. It holds 18 reactions.

1. ATP synthase subunit alpha, mitochondrial (ATP1)
   ADP + phosphate → ATP + 3 H(+)  (mitochondria)

2. Fumarate hydratase, mitochondrial (FUM1_2), EC 4.2.1.2
   fumarate ⇌ malate  (cytosol)

3. Malate dehydrogenase, cytoplasmic (MDH2), EC 1.1.1.37
   malate + NAD(+) ⇌ NADH + oxaloacetate  (cytosol)

4. Malate dehydrogenase, peroxisomal (MDH3), EC 1.1.1.37
   malate + NAD(+) ⇌ NADH + oxaloacetate  (cytosol)

5. Inorganic pyrophosphatase (IPP1), EC 3.6.1.1
   diphosphate → 2 phosphate  (cytosol)

6. External NADH-ubiquinone oxidoreductase 1, mitochondrial (NDH1), EC 1.6.5.3
   NADH [cytosol] + ubiquinone-9 [mitochondria] → NAD(+) [cytosol] + ubiquinol [mitochondria]

7. External NADH-ubiquinone oxidoreductase 2, mitochondrial (NDH2), EC 1.6.5.3
   NADH [cytosol] + ubiquinone-9 [mitochondria] → NAD(+) [cytosol] + ubiquinol [mitochondria]

8. NADH-ubiquinone oxidoreductase, mitochondrial (NDI1), EC 1.6.5.3
   NADH + ubiquinone-9 → NAD(+) + ubiquinol  (mitochondria)

9. Malate dehydrogenase, mitochondrial (MDH1), EC 1.1.1.37
   malate + NAD(+) ⇌ NADH + oxaloacetate  (mitochondria)

10. Inorganic pyrophosphatase, mitochondrial (PPA2), EC 3.6.1.1
   diphosphate → 2 phosphate  (mitochondria)

11. Succinate dehydrogenase [ubiquinone] cytochrome b subunit, mitochondrial (SDH3_2), EC 1.3.5.1
   FADH2 + ubiquinone-9 ⇌ FAD + ubiquinol  (mitochondria)

12. Formate dehydrogenase (U2_), EC 1.2.2.1
   formate [cytosol] + ubiquinone-9 [mitochondria] → CO2 [cytosol] + 2 H(+) [extracellular] + ubiquinol [mitochondria]

13. Cytochrome c oxidase subunit 1 (COX1), EC 1.9.3.1
   4 ferrocytochrome c + 6 H(+) + oxygen → 4 ferricytochrome c  (mitochondria)

14. NADPH--cytochrome P450 reductase (NCP1), EC 1.6.2.4
   2 ferricytochrome c [mitochondria] + NADPH [cytosol] → 2 ferrocytochrome c [mitochondria] + NADP(+) [cytosol]

15. Cytochrome b-c1 complex subunit Rieske, mitochondrial (RIP1), EC 1.10.2.2
   2 ferricytochrome c + 1.5 H(+) + ubiquinol → 2 ferrocytochrome c + ubiquinone-9  (mitochondria)

16. Fumarate hydratase, mitochondrial (FUM1_1), EC 4.2.1.2
   fumarate ⇌ malate  (mitochondria)

17. Fumarate reductase (OSM1)
   FADH2 + fumarate → FAD + succinate  (mitochondria)

18. Succinate dehydrogenase [ubiquinone] cytochrome b subunit, mitochondrial (SDH3_1), EC 1.3.5.1
   FAD + succinate ⇌ FADH2 + fumarate  (mitochondria)